# Cardiolipin Biosynthesis CL(18:1(11Z)/18:2(9Z,12Z)/22:5(4Z,7Z,10Z,13Z,16Z)/18:1(9Z)) (SMP0028702, PW029579)

Organism: Homo sapiens
Category: Metabolite Pathway / Metabolic

## Description
Cardiolipin (CL) is an important component of the inner mitochondrial membrane where it constitutes about 20% of the total lipid composition. It is essential for the optimal function of numerous enzymes that are involved in mitochondrial energy metabolism. (Wikipedia) Cardiolipin biosynthesis occurs mainly in the mitochondria, but there also exists an alternative synthesis route for CDP-diacylglycerol that takes place in the endoplasmic reticulum. This second route may supplement this pathway. All membrane-localized enzymes are coloured dark green in the image. First, dihydroxyacetone phosphate (or glycerone phosphate) from glycolysis is used by the cytosolic enzyme glycerol-3-phosphate dehydrogenase [NAD(+)] to synthesize sn-glycerol 3-phosphate. Second, the mitochondrial outer membrane enzyme glycerol-3-phosphate acyltransferase esterifies an acyl-group to the sn-1 position of sn-glycerol 3-phosphate to form 1-acyl-sn-glycerol 3-phosphate (lysophosphatidic acid or LPA). Third, the enzyme 1-acyl-sn-glycerol-3-phosphate acyltransferase converts LPA into phosphatidic acid (PA or 1,2-diacyl-sn-glycerol 3-phosphate) by esterifying an acyl-group to the sn-2 position of the glycerol backbone. PA is then transferred to the inner mitochondrial membrane to continue cardiolipin synthesis. Fourth, magnesium-dependent phosphatidate cytidylyltransferase catalyzes the conversion of PA into CDP-diacylglycerol. Fifth, CDP-diacylglycerol--glycerol-3-phosphate 3-phosphatidyltransferase synthesizes phosphatidylglycerophosphate (PGP). Sixth, phosphatidylglycerophosphatase and protein-tyrosine phosphatase dephosphorylates PGP to form phosphatidylglycerol (PG). Last, cardiolipin synthase catalyzes the synthesis of cardiolipin by transferring a phosphatidyl group from a second CDP-diacylglycerol to PG. It requires a divalent metal cation cofactor.

## Reactions and transport
1. NADH + Dihydroxyacetone phosphate + Hydrogen Ion => NAD + Glycerol 3-phosphate; catalysed by Glycerol-3-phosphate dehydrogenase [NAD(+)], cytoplasmic (GPD1)
2. Glycerol 3-phosphate + cis-Vaccenoyl-CoA => Coenzyme A + LPA(18:1(11Z)/0:0); catalysed by Glycerol-3-phosphate acyltransferase 1, mitochondrial (GPAM)
3. Linoleoyl-CoA + LPA(18:1(11Z)/0:0) => Coenzyme A + PA(18:1(11Z)/18:2(9Z,12Z)); catalysed by 1-acyl-sn-glycerol-3-phosphate acyltransferase epsilon (AGPAT5)
4. PA(18:1(11Z)/18:2(9Z,12Z)) + Cytidine triphosphate => CDP-DG(18:1(11Z)/18:2(9Z,12Z)) + Pyrophosphate; catalysed by Phosphatidate cytidylyltransferase 2 (CDS2); EC 2.7.7.41
5. CDP-DG(18:1(11Z)/18:2(9Z,12Z)) + Glycerol 3-phosphate => Cytidine monophosphate + PGP(18:1(11Z)/18:2(9Z,12Z)); catalysed by CDP-diacylglycerol--glycerol-3-phosphate 3-phosphatidyltransferase, mitochondrial (PGS1); EC 2.7.8.5
6. PGP(18:1(11Z)/18:2(9Z,12Z)) + Water => PG(18:1(11Z)/18:2(9Z,12Z)) + Phosphate; catalysed by Phosphatidylglycerophosphatase and protein-tyrosine phosphatase 1 (PTPMT1)
7. CDP-DG(22:5(4Z,7Z,10Z,13Z,16Z)/18:1(9Z)) + PG(18:1(11Z)/18:2(9Z,12Z)) => Cytidine monophosphate + CL(18:1(11Z)/18:2(9Z,12Z)/22:5(4Z,7Z,10Z,13Z,16Z)/18:1(9Z)); catalysed by Cardiolipin synthase (CRLS1)

## Linked pathways
Glycolysis via Dihydroxyacetone phosphate

## Proteins
Phosphatidate cytidylyltransferase 2 (CDS2, O95674); Cardiolipin synthase (CRLS1, Q9UJA2); CDP-diacylglycerol--glycerol-3-phosphate 3-phosphatidyltransferase, mitochondrial (PGS1, Q32NB8); Glycerol-3-phosphate acyltransferase 1, mitochondrial (GPAM, Q9HCL2); Glycerol-3-phosphate dehydrogenase [NAD(+)], cytoplasmic (GPD1, P21695); Phosphatidylglycerophosphatase and protein-tyrosine phosphatase 1 (PTPMT1, Q8WUK0); 1-acyl-sn-glycerol-3-phosphate acyltransferase epsilon (AGPAT5, Q9NUQ2)

## Metabolites
CDP-DG(18:1(11Z)/18:2(9Z,12Z)); CDP-DG(22:5(4Z,7Z,10Z,13Z,16Z)/18:1(9Z)); CL(18:1(11Z)/18:2(9Z,12Z)/22:5(4Z,7Z,10Z,13Z,16Z)/18:1(9Z)); Coenzyme A; Cytidine monophosphate; Cytidine triphosphate; Dihydroxyacetone phosphate; Glycerol 3-phosphate; Hydrogen Ion; LPA(18:1(11Z)/0:0); Linoleoyl-CoA; NAD; NADH; PA(18:1(11Z)/18:2(9Z,12Z)); PG(18:1(11Z)/18:2(9Z,12Z)); PGP(18:1(11Z)/18:2(9Z,12Z)); Phosphate; Pyrophosphate; Water; cis-Vaccenoyl-CoA

## References
PMID 16678169, PMID 21173190, PMID 22409430, PMID 18238778, PMID 16460752, PMID 24549054, PMID 7772607, PMID 14702039, PMID 17974005